Pathway: Folate biosynthesis - Curtobacterium sp. MR_MD2014
KEGG pathway cum00790
Organism: Curtobacterium sp. MR_MD2014 (Prokaryotes > Bacteria > Actinomycetota > Curtobacterium)
Derived from the reference map by orthology, which does not show that the pathway is active here.
Class: Metabolism > Metabolism of cofactors and vitamins

Tetrahydrofolate biosynthesis, GTP => THF (module M00126, partly present):
(1) GTP => Formamidopyrimidine nucleoside triphosphate. GTP + H2O <=> Formamidopyrimidine nucleoside triphosphate (R00428, EC 3.5.4.16). Catalysed by GTP cyclohydrolase IA: NI26_15360.
(2) Formamidopyrimidine nucleoside triphosphate => 2,5-Diaminopyrimidine nucleoside triphosphate. Formamidopyrimidine nucleoside triphosphate + H2O <=> 2,5-Diaminopyrimidine nucleoside triphosphate + Formate (R05046, EC 3.5.4.16). Catalysed by GTP cyclohydrolase IA: NI26_15360.
(3) 2,5-Diaminopyrimidine nucleoside triphosphate <=> 2,5-Diamino-6-(5'-triphosphoryl-3',4'-trihydroxy-2'-oxopentyl)-amino-4-oxopyrimidine (R05048, EC 3.5.4.16). Catalysed by GTP cyclohydrolase IA: NI26_15360.
(4) 2,5-Diamino-6-(5'-triphosphoryl-3',4'-trihydroxy-2'-oxopentyl)-amino-4-oxopyrimidine => 7,8-Dihydroneopterin 3'-triphosphate. 7,8-Dihydroneopterin 3'-triphosphate + H2O <=> 2,5-Diamino-6-(5'-triphosphoryl-3',4'-trihydroxy-2'-oxopentyl)-amino-4-oxopyrimidine (R04639, EC 3.5.4.16). Catalysed by GTP cyclohydrolase IA: NI26_15360.
(5) 7,8-Dihydroneopterin 3'-triphosphate => Dihydroneopterin phosphate. Reaction R04638. No gene is listed for this step.
(6) Dihydroneopterin phosphate => 7,8-Dihydroneopterin. Reaction R04621. No gene is listed for this step.
(7) 7,8-Dihydroneopterin => 6-(Hydroxymethyl)-7,8-dihydropterin. 7,8-Dihydroneopterin <=> Glycolaldehyde + 6-(Hydroxymethyl)-7,8-dihydropterin (R03504, EC 4.1.2.25). Catalysed by 7,8-dihydroneopterin aldolase/epimerase/oxygenase: NI26_00725.
(8) 6-(Hydroxymethyl)-7,8-dihydropterin => 6-Hydroxymethyl-7,8-dihydropterin diphosphate. ATP + 6-(Hydroxymethyl)-7,8-dihydropterin <=> AMP + 6-Hydroxymethyl-7,8-dihydropterin diphosphate (R03503, EC 2.7.6.3). Catalysed by 2-amino-4-hydroxy-6-hydroxymethyldihydropteridine diphosphokinase: NI26_00730.
(9) From the product of step 7: 6-(Hydroxymethyl)-7,8-dihydropterin => Dihydropteroate. 6-(Hydroxymethyl)-7,8-dihydropterin + 4-Aminobenzoate <=> Dihydropteroate + H2O (R03066, EC 2.5.1.15). Catalysed by dihydropteroate synthase: NI26_00720, NI26_15355.
(10) From the product of step 8: 6-Hydroxymethyl-7,8-dihydropterin diphosphate => Dihydropteroate. 6-Hydroxymethyl-7,8-dihydropterin diphosphate + 4-Aminobenzoate <=> Diphosphate + Dihydropteroate (R03067, EC 2.5.1.15). Catalysed by dihydropteroate synthase: NI26_00720, NI26_15355.
(11) Dihydropteroate => Dihydrofolate. ATP + Dihydropteroate + L-Glutamate <=> ADP + Orthophosphate + Dihydrofolate (R02237, EC 6.3.2.12, 6.3.2.17). Catalysed by dihydrofolate synthase / folylpolyglutamate synthase: NI26_05000.
(12) Dihydrofolate <=> Tetrahydrofolate. Tetrahydrofolate + NAD+ <=> Dihydrofolate + NADH + H+ (R00936, EC 1.5.1.3). Catalysed by dihydrofolate reductase: NI26_05325. Alternatively: Tetrahydrofolate + NADP+ <=> Dihydrofolate + NADPH + H+ (R00939, EC 1.5.1.3). Catalysed by dihydrofolate reductase: NI26_05325.

Molybdenum cofactor biosynthesis, GTP => molybdenum cofactor (module M00880, partly present):
(1) GTP => (8S)-3',8-Cyclo-7,8-dihydroguanosine 5'-triphosphate. GTP + S-Adenosyl-L-methionine + Reduced acceptor <=> (8S)-3',8-Cyclo-7,8-dihydroguanosine 5'-triphosphate + 5'-Deoxyadenosine + L-Methionine + Acceptor (R09394, EC 4.1.99.22). Catalysed by GTP 3',8-cyclase: NI26_12555.
(2) (8S)-3',8-Cyclo-7,8-dihydroguanosine 5'-triphosphate => Precursor Z. (8S)-3',8-Cyclo-7,8-dihydroguanosine 5'-triphosphate + H2O <=> Precursor Z + Diphosphate (R11372, EC 4.6.1.17). Catalysed by cyclic pyranopterin monophosphate synthase: NI26_03145.
(3) Precursor Z => Molybdopterin. Precursor Z + 2 Thiocarboxy-[sulfur-carrier protein] <=> Molybdopterin + 2 Sulfur-carrier protein (R09395, EC 2.8.1.12). Catalysed by molybdopterin synthase catalytic subunit: NI26_03155.
(4) Molybdopterin => Adenylated molybdopterin. Reaction R09726. No gene is listed for this step.
(5) Adenylated molybdopterin => Molybdoenzyme molybdenum cofactor. Adenylated molybdopterin + Molybdate <=> Molybdoenzyme molybdenum cofactor + AMP + H2O (R09735, EC 2.10.1.1). Catalysed by molybdopterin molybdotransferase: NI26_03140, NI26_13185.

Further reactions:
- GTP => 2,5-Diamino-6-(5-phospho-D-ribosylamino)pyrimidin-4(3H)-one. GTP + 4 H2O <=> Formate + 2,5-Diamino-6-(5-phospho-D-ribosylamino)pyrimidin-4(3H)-one + 2 Orthophosphate (R00425, EC 3.5.4.25). Catalysed by GTP cyclohydrolase II: NI26_10650.
- 7,8-Dihydroneopterin => 7,8-Dihydroxanthopterin. 7,8-Dihydroneopterin + Oxygen <=> 7,8-Dihydroxanthopterin + Formate + Glycolaldehyde (R11037, EC 1.13.11.81). Catalysed by 7,8-dihydroneopterin aldolase/epimerase/oxygenase: NI26_00725.
- 7,8-Dihydroneopterin <=> 7,8-Dihydromonapterin (R11073, EC 5.1.99.8). Catalysed by 7,8-dihydroneopterin aldolase/epimerase/oxygenase: NI26_00725.
- Dihydrofolate <=> Folate. Dihydrofolate + NAD+ <=> Folate + NADH + H+ (R02235, EC 1.5.1.3). Catalysed by dihydrofolate reductase: NI26_05325.
- Folate => Tetrahydrofolate. Tetrahydrofolate + 2 NAD+ <=> Folate + 2 NADH + 2 H+ (R00937, EC 1.5.1.3). Catalysed by dihydrofolate reductase: NI26_05325.
- Tetrahydrofolate <=> THF-L-glutamate. ATP + Tetrahydrofolate + L-Glutamate <=> ADP + Orthophosphate + THF-L-glutamate (R00942, EC 6.3.2.17). Catalysed by dihydrofolate synthase / folylpolyglutamate synthase: NI26_05000.
- Folate => Tetrahydrofolate. Tetrahydrofolate + 2 NADP+ <=> Folate + 2 NADPH + 2 H+ (R00940, EC 1.5.1.3). Catalysed by dihydrofolate reductase: NI26_05325.
- Dihydrofolate <=> Folate. Dihydrofolate + NADP+ <=> Folate + NADPH + H+ (R02236, EC 1.5.1.3). Catalysed by dihydrofolate reductase: NI26_05325.
- 7,8-Dihydrobiopterin => Tetrahydrobiopterin. Tetrahydrobiopterin + NADP+ <=> 7,8-Dihydrobiopterin + NADPH + H+ (R11765, EC 1.5.1.3). Catalysed by dihydrofolate reductase: NI26_05325.
- Chorismate => 4-Amino-4-deoxychorismate. Chorismate + L-Glutamine <=> 4-Amino-4-deoxychorismate + L-Glutamate (R01716, EC 2.6.1.85). Catalysed by para-aminobenzoate synthetase component II: NI26_00075.
- 4-Amino-4-deoxychorismate => 4-Aminobenzoate. 4-Amino-4-deoxychorismate <=> 4-Aminobenzoate + Pyruvate (R05553, EC 4.1.3.38). Catalysed by 4-amino-4-deoxychorismate lyase: NI26_05170.
- THF-polyglutamate <=> THF-polyglutamate. ATP + THF-polyglutamate(n) + L-Glutamate <=> ADP + Orthophosphate + THF-polyglutamate(n+1) (R04241, EC 6.3.2.17). Catalysed by dihydrofolate synthase / folylpolyglutamate synthase: NI26_05000.
